A KEGG organism pathway
Organism: Fictibacillus arsenicus (Prokaryotes > Bacteria > Bacilli > Fictibacillus)
Derived from the reference map by orthology, which does not show that the pathway is active here.

Reaction sequence 1
Step 1: alpha-D-Glucose => alpha-D-Glucose 6-phosphate. ATP + alpha-D-Glucose <=> ADP + alpha-D-Glucose 6-phosphate (R01786, EC 2.7.1.2). Catalysed by glucokinase: ABE41_012800, ABE41_017475.
Step 2: alpha-D-Glucose 6-phosphate <=> D-Fructose 6-phosphate (R13199, EC 5.3.1.9). Catalysed by glucose-6-phosphate isomerase: ABE41_015330.
Step 3: D-Fructose 6-phosphate => D-Fructose 1,6-bisphosphate. ATP + D-Fructose 6-phosphate <=> ADP + D-Fructose 1,6-bisphosphate (R00756, EC 2.7.1.11). Catalysed by 6-phosphofructokinase 1: ABE41_014330.
Step 4: D-Fructose 1,6-bisphosphate <=> Glycerone phosphate + D-Glyceraldehyde 3-phosphate (R01068, EC 4.1.2.13). Catalysed by fructose-bisphosphate aldolase, class II: ABE41_017225, ABE41_019335.
Step 5: Glycerone phosphate <=> D-Glyceraldehyde 3-phosphate. D-Glyceraldehyde 3-phosphate <=> Glycerone phosphate (R01015, EC 5.3.1.1). Catalysed by triosephosphate isomerase (TIM): ABE41_016220.
Step 6: D-Glyceraldehyde 3-phosphate <=> 3-Phospho-D-glyceroyl phosphate. D-Glyceraldehyde 3-phosphate + Orthophosphate + NAD+ <=> 3-Phospho-D-glyceroyl phosphate + NADH + H+ (R01061, EC 1.2.1.12, 1.2.1.59). Catalysed by glyceraldehyde 3-phosphate dehydrogenase (phosphorylating): ABE41_016230; glyceraldehyde-3-phosphate dehydrogenase (NAD(P)+) (phosphorylating): ABE41_014255. Alternatively: D-Glyceraldehyde 3-phosphate + Orthophosphate + NADP+ <=> 3-Phospho-D-glyceroyl phosphate + NADPH + H+ (R01063, EC 1.2.1.59). Catalysed by glyceraldehyde-3-phosphate dehydrogenase (NAD(P)+) (phosphorylating): ABE41_014255.
Step 7: 3-Phospho-D-glyceroyl phosphate <=> 3-Phospho-D-glycerate. ATP + 3-Phospho-D-glycerate <=> ADP + 3-Phospho-D-glyceroyl phosphate (R01512, EC 2.7.2.3). Catalysed by phosphoglycerate kinase: ABE41_016225.
Step 8: 3-Phospho-D-glycerate <=> 2-Phospho-D-glycerate. 2-Phospho-D-glycerate <=> 3-Phospho-D-glycerate (R01518, EC 5.4.2.11, 5.4.2.12). Catalysed by 2,3-bisphosphoglycerate-dependent phosphoglycerate mutase: ABE41_004015, ABE41_007440; 2,3-bisphosphoglycerate-independent phosphoglycerate mutase: ABE41_016215; 2,3-bisphosphoglycerate-dependent phosphoglycerate mutase: ABE41_006135, ABE41_014075.
Step 9: 2-Phospho-D-glycerate <=> Phosphoenolpyruvate. 2-Phospho-D-glycerate <=> Phosphoenolpyruvate + H2O (R00658, EC 4.2.1.11). Catalysed by enolase 1/2/3: ABE41_016210.
Step 10: Phosphoenolpyruvate => Pyruvate. ATP + Pyruvate <=> ADP + Phosphoenolpyruvate (R00200, EC 2.7.1.40). Catalysed by pyruvate kinase: ABE41_014325.

Reaction sequence 2
Step 1: Acetyl-CoA + Oxaloacetate <=> Citrate. Citrate + CoA <=> Acetyl-CoA + H2O + Oxaloacetate (R00351, EC 2.3.3.1, 2.3.3.5). Catalysed by citrate synthase: ABE41_006895; 2-methylcitrate synthase: ABE41_014305.
Step 2: Citrate => Isocitrate. Citrate <=> cis-Aconitate + H2O (R01325, EC 4.2.1.3). Catalysed by aconitate hydratase A / 2-methylisocitrate dehydratase: ABE41_010545. Then: Isocitrate <=> cis-Aconitate + H2O (R01900, EC 4.2.1.3). Catalysed by aconitate hydratase A / 2-methylisocitrate dehydratase: ABE41_010545. Alternatively: Citrate <=> Isocitrate (R01324, EC 4.2.1.3). Catalysed by aconitate hydratase A / 2-methylisocitrate dehydratase: ABE41_010545.
Step 3: Isocitrate => 2-Oxoglutarate. Isocitrate + NADP+ <=> Oxalosuccinate + NADPH + H+ (R01899, EC 1.1.1.42). Catalysed by isocitrate dehydrogenase: ABE41_014300. Then: Oxalosuccinate <=> 2-Oxoglutarate + CO2 (R00268, EC 1.1.1.42). Catalysed by isocitrate dehydrogenase: ABE41_014300. Alternatively: Isocitrate + NADP+ <=> 2-Oxoglutarate + CO2 + NADPH + H+ (R00267, EC 1.1.1.42). Catalysed by isocitrate dehydrogenase: ABE41_014300.
Step 4: 2-Oxoglutarate + Enzyme N6-(lipoyl)lysine => [Dihydrolipoyllysine-residue succinyltransferase] S-succinyldihydrolipoyllysine. 2-Oxoglutarate + Thiamin diphosphate <=> 3-Carboxy-1-hydroxypropyl-ThPP + CO2 (R00621, EC 1.2.4.2). Catalysed by 2-oxoglutarate dehydrogenase E1 component: ABE41_010955. Then: 3-Carboxy-1-hydroxypropyl-ThPP + Enzyme N6-(lipoyl)lysine <=> [Dihydrolipoyllysine-residue succinyltransferase] S-succinyldihydrolipoyllysine + Thiamin diphosphate (R03316, EC 1.2.4.2). Catalysed by 2-oxoglutarate dehydrogenase E1 component: ABE41_010955. Alternatively: 2-Oxoglutarate + Enzyme N6-(lipoyl)lysine <=> [Dihydrolipoyllysine-residue succinyltransferase] S-succinyldihydrolipoyllysine + CO2 (R01700, EC 1.2.4.2). Catalysed by 2-oxoglutarate dehydrogenase E1 component: ABE41_010955.
Step 5: [Dihydrolipoyllysine-residue succinyltransferase] S-succinyldihydrolipoyllysine => Succinyl-CoA + Enzyme N6-(dihydrolipoyl)lysine. Succinyl-CoA + Enzyme N6-(dihydrolipoyl)lysine <=> CoA + [Dihydrolipoyllysine-residue succinyltransferase] S-succinyldihydrolipoyllysine (R02570, EC 2.3.1.61). Catalysed by 2-oxoglutarate dehydrogenase E2 component (dihydrolipoamide succinyltransferase): ABE41_010960.
Step 6: Enzyme N6-(dihydrolipoyl)lysine => Enzyme N6-(lipoyl)lysine. Enzyme N6-(dihydrolipoyl)lysine + NAD+ <=> Enzyme N6-(lipoyl)lysine + NADH + H+ (R07618, EC 1.8.1.4). Catalysed by dihydrolipoyl dehydrogenase: ABE41_003935, ABE41_008910, ABE41_012455.
Alternative to steps 4-5: 2-Oxoglutarate <=> Succinyl-CoA. 2 Reduced ferredoxin + Succinyl-CoA + CO2 + 2 H+ <=> 2 Oxidized ferredoxin + 2-Oxoglutarate + CoA (R01197, EC 1.2.7.11, 1.2.7.3). Catalysed by 2-oxoglutarate/2-oxoacid ferredoxin oxidoreductase subunit alpha: ABE41_010095; 2-oxoglutarate/2-oxoacid ferredoxin oxidoreductase subunit beta: ABE41_010100.
Step 7: Succinyl-CoA <=> Succinate. ATP + Succinate + CoA <=> ADP + Orthophosphate + Succinyl-CoA (R00405, EC 6.2.1.5). Catalysed by succinyl-CoA synthetase alpha subunit: ABE41_009635; succinyl-CoA synthetase beta subunit: ABE41_009630.
Step 8: Succinate <=> Fumarate. Quinone + Succinate <=> Hydroquinone + Fumarate (R02164, EC 1.3.5.1). Catalysed by succinate dehydrogenase flavoprotein subunit: ABE41_014045; succinate dehydrogenase iron-sulfur subunit: ABE41_014040; succinate dehydrogenase cytochrome b subunit: ABE41_014050.
Step 9: Fumarate <=> (S)-Malate. (S)-Malate <=> Fumarate + H2O (R01082, EC 4.2.1.2). Catalysed by fumarate hydratase, class I: ABE41_002405.
Step 10: (S)-Malate => Oxaloacetate. (S)-Malate + NAD+ <=> Oxaloacetate + NADH + H+ (R00342, EC 1.1.1.37). Catalysed by malate dehydrogenase: ABE41_014295. Alternatively: (S)-Malate + Quinone <=> Oxaloacetate + Hydroquinone (R00361, EC 1.1.5.4). Catalysed by malate dehydrogenase (quinone): ABE41_011445.

Reaction sequence 3
Step 1: D-Ribulose 5-phosphate + Formaldehyde <=> D-arabino-Hex-3-ulose 6-phosphate (R05338, EC 4.1.2.43). Catalysed by 3-hexulose-6-phosphate synthase: ABE41_010275.
Step 2: D-arabino-Hex-3-ulose 6-phosphate <=> D-Fructose 6-phosphate (R05339, EC 5.3.1.27). Catalysed by 6-phospho-3-hexuloisomerase: ABE41_010270, ABE41_017265.
Step 3: D-Fructose 6-phosphate => D-Fructose 1,6-bisphosphate. Reaction R00756 (ABE41_014330), as in step 3 of reaction sequence 1.
Step 4: D-Fructose 1,6-bisphosphate <=> D-Glyceraldehyde 3-phosphate. Reaction R01068 (ABE41_017225, ABE41_019335), as in step 4 of reaction sequence 1.

Reaction sequence 4 (genes listed for only part of it)
Step 1: D-Fructose 6-phosphate + D-Glyceraldehyde 3-phosphate <=> D-Erythrose 4-phosphate + D-Xylulose 5-phosphate (R01067, EC 2.2.1.1). Catalysed by transketolase: ABE41_010435.
Step 2: D-Erythrose 4-phosphate + D-Fructose 6-phosphate <=> Sedoheptulose 7-phosphate + D-Glyceraldehyde 3-phosphate. Sedoheptulose 7-phosphate + D-Glyceraldehyde 3-phosphate <=> D-Erythrose 4-phosphate + D-Fructose 6-phosphate (R08575, EC 2.2.1.2). Catalysed by transaldolase: ABE41_019330.
Step 3: Sedoheptulose 7-phosphate + D-Glyceraldehyde 3-phosphate <=> D-Ribose 5-phosphate + D-Xylulose 5-phosphate (R01641, EC 2.2.1.1). Catalysed by transketolase: ABE41_010435.
Step 4: D-Xylulose 5-phosphate <=> D-Ribulose 5-phosphate. D-Ribulose 5-phosphate <=> D-Xylulose 5-phosphate (R01529, EC 5.1.3.1). Catalysed by ribulose-phosphate 3-epimerase: ABE41_009475.
Step 5: D-Ribulose 5-phosphate <=> D-Ribose 5-phosphate. Reaction R01056. No gene is listed for this step.

Reaction sequence 5
Step 1: Glycine + Lipoylprotein <=> [Protein]-S8-aminomethyldihydrolipoyllysine + CO2 (R03425, EC 1.4.4.2). Catalysed by glycine cleavage system P protein (glycine dehydrogenase) subunit 1: ABE41_012690; glycine cleavage system P protein (glycine dehydrogenase) subunit 2: ABE41_012685.
Step 2: [Protein]-S8-aminomethyldihydrolipoyllysine + Tetrahydrofolate <=> Dihydrolipoylprotein + 5,10-Methylenetetrahydrofolate + Ammonia (R04125, EC 2.1.2.10). Catalysed by glycine cleavage system T protein (aminomethyltransferase): ABE41_012695.
Step 3: Dihydrolipoylprotein => Lipoylprotein. Dihydrolipoylprotein + NAD+ <=> Lipoylprotein + NADH + H+ (R03815, EC 1.8.1.4). Catalysed by dihydrolipoyl dehydrogenase: ABE41_003935, ABE41_008910, ABE41_012455.
Step 4: From the substrate of step 2: Glycine + Tetrahydrofolate => Ammonia + 5,10-Methylenetetrahydrofolate. Glycine + Tetrahydrofolate + NAD+ <=> 5,10-Methylenetetrahydrofolate + Ammonia + CO2 + NADH + H+ (R01221, EC 1.4.1.27). Catalysed by glycine cleavage system P protein (glycine dehydrogenase) subunit 1: ABE41_012690; glycine cleavage system P protein (glycine dehydrogenase) subunit 2: ABE41_012685; dihydrolipoyl dehydrogenase: ABE41_003935, ABE41_008910, ABE41_012455; glycine cleavage system T protein (aminomethyltransferase): ABE41_012695; glycine cleavage system H protein: ABE41_015785.

Reaction sequence 6
Step 1: Acetyl-CoA <=> Acetyl phosphate. Acetyl-CoA + Orthophosphate <=> CoA + Acetyl phosphate (R00230, EC 2.3.1.8). Catalysed by phosphate acetyltransferase: ABE41_019585.
Step 2: Acetyl phosphate <=> Acetate. ATP + Acetate <=> ADP + Acetyl phosphate (R00315, EC 2.7.2.1). Catalysed by acetate kinase: ABE41_014440.

Reaction sequence 7 (genes listed for only part of it)
Step 1: CO2 + D-Ribulose 1,5-bisphosphate => 3-Phospho-D-glycerate. Reaction R00024. No gene is listed for this step.
Step 2: 3-Phospho-D-glycerate <=> 3-Phospho-D-glyceroyl phosphate. Reaction R01512 (ABE41_016225), as in step 7 of reaction sequence 1.
Step 3: 3-Phospho-D-glyceroyl phosphate <=> D-Glyceraldehyde 3-phosphate. Reaction R01061 (ABE41_016230, ABE41_014255), as in step 6 of reaction sequence 1. Alternatively: Reaction R01063 (ABE41_014255), as in step 6 of reaction sequence 1.
Step 4: D-Glyceraldehyde 3-phosphate <=> Glycerone phosphate. Reaction R01015 (ABE41_016220), as in step 5 of reaction sequence 1.
Step 5: D-Glyceraldehyde 3-phosphate + Glycerone phosphate <=> D-Fructose 1,6-bisphosphate. Reaction R01068 (ABE41_017225, ABE41_019335), as in step 4 of reaction sequence 1.
Step 6: D-Fructose 1,6-bisphosphate => D-Fructose 6-phosphate. D-Fructose 1,6-bisphosphate + H2O <=> D-Fructose 6-phosphate + Orthophosphate (R00762, EC 3.1.3.11). Catalysed by fructose-1,6-bisphosphatase II: ABE41_019320.
Step 7: D-Fructose 6-phosphate + D-Glyceraldehyde 3-phosphate <=> D-Erythrose 4-phosphate + D-Xylulose 5-phosphate. Reaction R01067 (ABE41_010435), as in step 1 of reaction sequence 4.
Step 8: D-Erythrose 4-phosphate + Glycerone phosphate => Sedoheptulose 1,7-bisphosphate. Sedoheptulose 1,7-bisphosphate <=> Glycerone phosphate + D-Erythrose 4-phosphate (R01829, EC 4.1.2.13). Catalysed by fructose-bisphosphate aldolase, class II: ABE41_017225, ABE41_019335.
Step 9: From the product of step 7: D-Erythrose 4-phosphate + D-Fructose 6-phosphate <=> Sedoheptulose 7-phosphate + D-Glyceraldehyde 3-phosphate. Reaction R08575 (ABE41_019330), as in step 2 of reaction sequence 4.
Step 10: From the product of step 8: Sedoheptulose 1,7-bisphosphate => Sedoheptulose 7-phosphate. Reaction R01845. No gene is listed for this step.
Step 11: Sedoheptulose 7-phosphate + D-Glyceraldehyde 3-phosphate <=> D-Ribose 5-phosphate + D-Xylulose 5-phosphate. Reaction R01641 (ABE41_010435), as in step 3 of reaction sequence 4.
Step 12: D-Ribose 5-phosphate <=> D-Ribulose 5-phosphate. Reaction R01056. No gene is listed for this step.
Step 13: From the product of step 11: D-Xylulose 5-phosphate <=> D-Ribulose 5-phosphate. Reaction R01529 (ABE41_009475), as in step 4 of reaction sequence 4.
Step 14: D-Ribulose 5-phosphate => D-Ribulose 1,5-bisphosphate. Reaction R01523. No gene is listed for this step.

Reaction sequence 8 (genes listed for only part of it)
Step 1: beta-D-Glucose 6-phosphate => D-Glucono-1,5-lactone 6-phosphate. beta-D-Glucose 6-phosphate + NADP+ <=> D-Glucono-1,5-lactone 6-phosphate + NADPH + H+ (R02736, EC 1.1.1.363, 1.1.1.49). Catalysed by glucose-6-phosphate 1-dehydrogenase: ABE41_010635. Alternatively: beta-D-Glucose 6-phosphate + NAD+ <=> D-Glucono-1,5-lactone 6-phosphate + NADH + H+ (R10907, EC 1.1.1.363). Catalysed by glucose-6-phosphate 1-dehydrogenase: ABE41_010635.
Step 2: D-Glucono-1,5-lactone 6-phosphate => 6-Phospho-D-gluconate. Reaction R02035. No gene is listed for this step.
Step 3: 6-Phospho-D-gluconate => D-Ribulose 5-phosphate. 6-Phospho-D-gluconate + NADP+ <=> D-Ribulose 5-phosphate + CO2 + NADPH + H+ (R01528, EC 1.1.1.44). Catalysed by 6-phosphogluconate dehydrogenase: ABE41_007770, ABE41_017870. Alternatively: 6-Phospho-D-gluconate + NAD+ <=> D-Ribulose 5-phosphate + CO2 + NADH + H+ (R10221, EC 1.1.1.343). Catalysed by 6-phosphogluconate dehydrogenase: ABE41_007770, ABE41_017870.
Step 4: D-Ribulose 5-phosphate <=> D-Xylulose 5-phosphate. Reaction R01529 (ABE41_009475), as in step 4 of reaction sequence 4.
Step 5: From the product of step 3: D-Ribulose 5-phosphate <=> D-Ribose 5-phosphate. Reaction R01056. No gene is listed for this step.
Step 6: D-Ribose 5-phosphate + D-Xylulose 5-phosphate <=> Sedoheptulose 7-phosphate + D-Glyceraldehyde 3-phosphate. Reaction R01641 (ABE41_010435), as in step 3 of reaction sequence 4.
Step 7: Sedoheptulose 7-phosphate + D-Glyceraldehyde 3-phosphate <=> D-Erythrose 4-phosphate + D-Fructose 6-phosphate. Reaction R08575 (ABE41_019330), as in step 2 of reaction sequence 4.
Step 8: D-Erythrose 4-phosphate + D-Xylulose 5-phosphate <=> D-Fructose 6-phosphate + D-Glyceraldehyde 3-phosphate. Reaction R01067 (ABE41_010435), as in step 1 of reaction sequence 4.
Step 9: D-Fructose 6-phosphate <=> alpha-D-Glucose 6-phosphate. Reaction R13199 (ABE41_015330), as in step 2 of reaction sequence 1.
Step 10: alpha-D-Glucose 6-phosphate <=> beta-D-Glucose 6-phosphate (R02739, EC 5.3.1.9). Catalysed by glucose-6-phosphate isomerase: ABE41_015330.

Reaction sequence 9 (genes listed for only part of it)
Step 1: Acetyl-CoA <=> Pyruvate. 2 Reduced ferredoxin + Acetyl-CoA + CO2 + 2 H+ <=> 2 Oxidized ferredoxin + Pyruvate + CoA (R01196, EC 1.2.7.11). Catalysed by 2-oxoglutarate/2-oxoacid ferredoxin oxidoreductase subunit alpha: ABE41_010095; 2-oxoglutarate/2-oxoacid ferredoxin oxidoreductase subunit beta: ABE41_010100.
Step 2: Pyruvate => Phosphoenolpyruvate. Reaction R00199 or R00206. No gene is listed for this step.
Step 3: Phosphoenolpyruvate => Oxaloacetate. Reaction R00345. No gene is listed for this step.
Alternative to steps 2-3: Pyruvate => Oxaloacetate. ATP + Pyruvate + HCO3- <=> ADP + Orthophosphate + Oxaloacetate (R00344, EC 6.4.1.1). Catalysed by pyruvate carboxylase: ABE41_009005.
Step 4: Oxaloacetate <=> (S)-Malate. Reaction R00342 (ABE41_014295), as in step 10 of reaction sequence 2.
Step 5: (S)-Malate <=> Fumarate. Reaction R01082 (ABE41_002405), as in step 9 of reaction sequence 2.
Step 6: Fumarate <=> Succinate. Reaction R02164 (ABE41_014045, ABE41_014040, ABE41_014050), as in step 8 of reaction sequence 2.
Step 7: Succinate <=> Succinyl-CoA. Reaction R00405 (ABE41_009635, ABE41_009630), as in step 7 of reaction sequence 2.
Step 8: Succinyl-CoA <=> 2-Oxoglutarate. Reaction R01197 (ABE41_010095, ABE41_010100), as in the alternative to steps 4-5 of reaction sequence 2.
Step 9: 2-Oxoglutarate <=> Isocitrate. Reaction R00267 (ABE41_014300), as in step 3 of reaction sequence 2.
Step 10: Isocitrate => cis-Aconitate. Reaction R01900 (ABE41_010545), as in step 2 of reaction sequence 2.
Step 11: cis-Aconitate => Citrate. Reaction R01325 (ABE41_010545), as in step 2 of reaction sequence 2.
Step 12: Citrate => (3S)-Citryl-CoA. Reaction R01322. No gene is listed for this step.
Step 13: (3S)-Citryl-CoA => Oxaloacetate + Acetyl-CoA. Reaction R00354. No gene is listed for this step.

Reaction sequence 10
Step 1: Propanoyl-CoA => (S)-Methylmalonyl-CoA. ATP + Propanoyl-CoA + HCO3- <=> ADP + Orthophosphate + (S)-Methylmalonyl-CoA (R01859, EC 6.4.1.3). Catalysed by propionyl-CoA carboxylase beta subunit: ABE41_012390.
Step 2: (S)-Methylmalonyl-CoA => (R)-Methylmalonyl-CoA. (R)-Methylmalonyl-CoA <=> (S)-Methylmalonyl-CoA (R02765, EC 5.1.99.1). Catalysed by methylmalonyl-CoA/ethylmalonyl-CoA epimerase: ABE41_001875.
Step 3: (R)-Methylmalonyl-CoA <=> Succinyl-CoA (R00833, EC 5.4.99.2). Catalysed by methylmalonyl-CoA mutase, N-terminal domain: ABE41_012400; methylmalonyl-CoA mutase, C-terminal domain: ABE41_012395.

Reaction sequence 11 (genes listed for only part of it)
Step 1: 3-Phospho-D-glycerate => 3-Phosphonooxypyruvate. 3-Phospho-D-glycerate + NAD+ <=> 3-Phosphonooxypyruvate + NADH + H+ (R01513, EC 1.1.1.95). Catalysed by D-3-phosphoglycerate dehydrogenase / 2-oxoglutarate reductase: ABE41_005670, ABE41_012025.
Step 2: 3-Phosphonooxypyruvate => O-Phospho-L-serine. O-Phospho-L-serine + 2-Oxoglutarate <=> 3-Phosphonooxypyruvate + L-Glutamate (R04173, EC 2.6.1.52). Catalysed by phosphoserine aminotransferase: ABE41_003665.
Step 3: O-Phospho-L-serine => L-Serine. Reaction R00582. No gene is listed for this step.

Further reactions
Acetyl-CoA => Malonyl-CoA. ATP + Acetyl-CoA + HCO3- <=> ADP + Orthophosphate + Malonyl-CoA (R00742, EC 6.4.1.2). Catalysed by acetyl-CoA carboxylase, biotin carboxylase subunit: ABE41_009160, ABE41_012565; acetyl-CoA carboxylase carboxyl transferase subunit alpha: ABE41_014335; acetyl-CoA carboxylase carboxyl transferase subunit beta: ABE41_014340; acetyl-CoA carboxylase biotin carboxyl carrier protein: ABE41_009165, ABE41_012570.
Crotonoyl-CoA <=> (S)-3-Hydroxybutanoyl-CoA. (S)-3-Hydroxybutanoyl-CoA <=> Crotonoyl-CoA + H2O (R03026, EC 4.2.1.150). Catalysed by short-chain-enoyl-CoA hydratase: ABE41_006435.
(S)-3-Hydroxybutanoyl-CoA <=> Acetoacetyl-CoA. (S)-3-Hydroxybutanoyl-CoA + NAD+ <=> Acetoacetyl-CoA + NADH + H+ (R01975, EC 1.1.1.35). Catalysed by 3-hydroxyacyl-CoA dehydrogenase: ABE41_015805.
Acetoacetyl-CoA <=> Acetyl-CoA. 2 Acetyl-CoA <=> CoA + Acetoacetyl-CoA (R00238, EC 2.3.1.9). Catalysed by acetyl-CoA C-acetyltransferase: ABE41_012265, ABE41_018215, ABE41_018520, ABE41_019435.
(R)-3-Hydroxybutanoyl-CoA <=> Crotonoyl-CoA. (R)-3-Hydroxybutanoyl-CoA <=> Crotonoyl-CoA + H2O (R03027, EC 4.2.1.55). Catalysed by 3-hydroxybutyryl-CoA dehydratase: ABE41_006390.
(2S)-Ethylmalonyl-CoA <=> (2R)-Ethylmalonyl-CoA (R09979, EC 5.1.99.1). Catalysed by methylmalonyl-CoA/ethylmalonyl-CoA epimerase: ABE41_001875.
Hydrogen peroxide => Oxygen. 2 Hydrogen peroxide <=> Oxygen + 2 H2O (R00009, EC 1.11.1.6). Catalysed by catalase: ABE41_011005, ABE41_020035.
Glycine => L-Serine. 5,10-Methylenetetrahydrofolate + Glycine + H2O <=> Tetrahydrofolate + L-Serine (R00945, EC 2.1.2.1). Catalysed by glycine hydroxymethyltransferase: ABE41_019150.
(S)-Malate <=> Pyruvate. (S)-Malate + NAD+ <=> Pyruvate + CO2 + NADH + H+ (R00214, EC 1.1.1.38). Catalysed by malate dehydrogenase (oxaloacetate-decarboxylating): ABE41_014350.
Acetate => Acetyl-CoA. ATP + Acetate + CoA <=> AMP + Diphosphate + Acetyl-CoA (R00235, EC 6.2.1.1). Catalysed by acetyl-CoA synthetase: ABE41_004575, ABE41_014475, ABE41_014540.
Formate + Tetrahydrofolate => 10-Formyltetrahydrofolate. Tetrahydrofolate + Formate + ATP <=> ADP + Orthophosphate + 10-Formyltetrahydrofolate (R00943, EC 6.3.4.3). Catalysed by formate--tetrahydrofolate ligase: ABE41_010755.
10-Formyltetrahydrofolate => 5,10-Methenyltetrahydrofolate. 5,10-Methenyltetrahydrofolate + H2O <=> 10-Formyltetrahydrofolate + H+ (R01655, EC 3.5.4.9). Catalysed by methylenetetrahydrofolate dehydrogenase (NADP+) / methenyltetrahydrofolate cyclohydrolase: ABE41_012545.
5,10-Methenyltetrahydrofolate => 5,10-Methylenetetrahydrofolate. 5,10-Methylenetetrahydrofolate + NADP+ <=> 5,10-Methenyltetrahydrofolate + NADPH (R01220, EC 1.5.1.5). Catalysed by methylenetetrahydrofolate dehydrogenase (NADP+) / methenyltetrahydrofolate cyclohydrolase: ABE41_012545.
Propanoyl-CoA => Propenoyl-CoA. Electron-transferring flavoprotein + Propanoyl-CoA <=> Reduced electron-transferring flavoprotein + Propenoyl-CoA (R04432, EC 1.3.8.1). Catalysed by butyryl-CoA dehydrogenase: ABE41_019420.
Oxaloacetate => Phosphoenolpyruvate. ATP + Oxaloacetate <=> ADP + Phosphoenolpyruvate + CO2 (R00341, EC 4.1.1.49). Catalysed by phosphoenolpyruvate carboxykinase (ATP): ABE41_014870.
L-Serine => O-Acetyl-L-serine. L-Serine + Acetyl-CoA <=> O-Acetyl-L-serine + CoA (R00586, EC 2.3.1.30). Catalysed by serine O-acetyltransferase: ABE41_000515.
D-Ribose 5-phosphate <=> 5-Phospho-alpha-D-ribose 1-diphosphate. ATP + D-Ribose 5-phosphate <=> AMP + 5-Phospho-alpha-D-ribose 1-diphosphate (R01049, EC 2.7.6.1). Catalysed by ribose-phosphate pyrophosphokinase: ABE41_000260.
(Z)-But-2-ene-1,2,3-tricarboxylate <=> (2S,3R)-3-Hydroxybutane-1,2,3-tricarboxylate. (2S,3R)-3-Hydroxybutane-1,2,3-tricarboxylate <=> (Z)-But-2-ene-1,2,3-tricarboxylate + H2O (R04425, EC 4.2.1.99). Catalysed by aconitate hydratase A / 2-methylisocitrate dehydratase: ABE41_010545.
Isocitrate => Glyoxylate. Isocitrate <=> Succinate + Glyoxylate (R00479, EC 4.1.3.1). Catalysed by isocitrate/methylisocitrate lyase: ABE41_018735.
Pyruvate => Acetyl-CoA. Pyruvate + CoA + NAD+ <=> Acetyl-CoA + CO2 + NADH + H+ (R00209, EC 1.2.1.104). Catalysed by pyruvate dehydrogenase E1 component subunit alpha: ABE41_008895; pyruvate dehydrogenase E1 component subunit beta: ABE41_008900; dihydrolipoyl dehydrogenase: ABE41_003935, ABE41_008910, ABE41_012455; pyruvate dehydrogenase E2 component (dihydrolipoyllysine-residue acetyltransferase): ABE41_008905.
Butanoyl-CoA => Crotonoyl-CoA. Butanoyl-CoA + FAD <=> FADH2 + Crotonoyl-CoA (R01175, EC 1.3.8.1). Catalysed by butyryl-CoA dehydrogenase: ABE41_019420.
(S)-3-Hydroxybutanoyl-CoA <=> Acetoacetyl-CoA. (S)-3-Hydroxybutanoyl-CoA + NADP+ <=> Acetoacetyl-CoA + NADPH + H+ (R01976, EC 1.1.1.157). Catalysed by 3-hydroxybutyryl-CoA dehydrogenase: ABE41_003860, ABE41_006430, ABE41_018205, ABE41_019430.
2-Oxoglutarate => Succinyl-CoA. 2-Oxoglutarate + CoA + NAD+ <=> Succinyl-CoA + CO2 + NADH + H+ (R08549, EC 1.2.1.105). Catalysed by 2-oxoglutarate dehydrogenase E1 component: ABE41_010955; dihydrolipoyl dehydrogenase: ABE41_003935, ABE41_008910, ABE41_012455; 2-oxoglutarate dehydrogenase E2 component (dihydrolipoamide succinyltransferase): ABE41_010960.
alpha-D-Glucose 6-phosphate <=> beta-D-Fructose 6-phosphate (R02740, EC 5.3.1.9). Catalysed by glucose-6-phosphate isomerase: ABE41_015330.
L-Serine => Ammonia + Pyruvate. L-Serine <=> Pyruvate + Ammonia (R00220, EC 4.3.1.17, 4.3.1.19). Catalysed by L-serine dehydratase: ABE41_009510, ABE41_009515; threonine dehydratase: ABE41_013930.
Formate => CO2. Formate + NAD+ <=> H+ + CO2 + NADH (R00519, EC 1.17.1.9). Catalysed by formate dehydrogenase major subunit: ABE41_005385, ABE41_011065.
D-Gluconic acid => 6-Phospho-D-gluconate. ATP + D-Gluconic acid <=> ADP + 6-Phospho-D-gluconate (R01737, EC 2.7.1.12). Catalysed by gluconokinase: ABE41_019160.
Formaldehyde => Formate. S-(Hydroxymethyl)glutathione + NAD+ <=> S-Formylglutathione + NADH + H+ (R06983, EC 1.1.1.284). Catalysed by S-(hydroxymethyl)glutathione dehydrogenase / alcohol dehydrogenase: ABE41_004815, ABE41_007405.
Links beta-D-Glucose and D-Glucono-1,5-lactone. beta-D-Glucose + NAD+ <=> D-Glucono-1,5-lactone + NADH + H+ (R01520, EC 1.1.1.47). Catalysed by glucose 1-dehydrogenase: ABE41_013430.
Links beta-D-Glucose and D-Glucono-1,5-lactone. beta-D-Glucose + NADP+ <=> D-Glucono-1,5-lactone + NADPH + H+ (R01521, EC 1.1.1.47). Catalysed by glucose 1-dehydrogenase: ABE41_013430.

The pathway described above: Carbon metabolism - Fictibacillus arsenicus
KEGG pathway far01200
Class: Pathway map

Modules complete in this genome
Cysteine biosynthesis, serine => cysteine (M00021)
Formaldehyde assimilation, ribulose monophosphate pathway (M00345)
Citrate cycle, first carbon oxidation, oxaloacetate => 2-oxoglutarate (M00010)
Citrate cycle, second carbon oxidation, 2-oxoglutarate => oxaloacetate (M00011)
Glyoxylate cycle (M00012)
Glycolysis, core module involving three-carbon compounds (M00002)
PRPP biosynthesis, ribose-5P => PRPP (M00005)
Glycolysis (Embden-Meyerhof pathway), glucose => pyruvate (M00001)
Pentose phosphate pathway, non-oxidative phase, fructose-6P => ribose-5P (M00007)
Citrate cycle (TCA cycle, Krebs cycle) (M00009)
Glycine cleavage system (M00621)
Phosphate acetyltransferase-acetate kinase pathway, acetyl-CoA => acetate (M00579)
Pyruvate oxidation, pyruvate => acetyl-CoA (M00307)
